AGORA2 Klebsiella pneumoniae VAKPC270: Thiamine metabolism
Organism: Klebsiella pneumoniae VAKPC270
15 reactions and 23 genes.
Reactions are grouped by the subsystem they have in other AGORA2 strains.

reaction | equation | compartment | EC | gene rule | PMID
4-amino-5-hydroxymethyl-2-methylpyrimidine synthetase | 5-amino-1-(5-phospho-D-ribosyl)imidazole + Water -> 4-Amino-5-hydroxymethyl-2-methylpyrimidine + glycolaldehyde + 0.5 O2 + hydrogenphosphate | cytoplasm | - | HK42_RS10700 | -
hydroxymethylpyrimidine kinase (ATP) | 4-Amino-5-hydroxymethyl-2-methylpyrimidine + ATP -> 4-Amino-2-methyl-5-phosphomethylpyrimidine + ADP + proton | cytoplasm | 2.7.1.49 | HK42_RS06105 | -
phosphomethylpyrimidine kinase | 4-Amino-2-methyl-5-phosphomethylpyrimidine + ATP -> 2-Methyl-4-amino-5-hydroxymethylpyrimidine diphosphate + ADP | cytoplasm | 2.7.4.7 | 1284829.3.4097_18.peg | -
thiamine-phosphate diphosphorylase | 2-Methyl-4-amino-5-hydroxymethylpyrimidine diphosphate + 4-Methyl-5-(2-phosphoethyl)-thiazole + proton -> Diphosphate + Thiamin monophosphate | cytoplasm | 2.5.1.3 | HK42_RS10705 | -
Thiamin Phosphatase | Water + Thiamin monophosphate -> hydrogenphosphate + Thiamin | cytoplasm | 3.1.3.1, 3.1.3.100, 3.1.3.2 | WP_002911505.1 | -
thiamine kinase | ATP + Thiamin -> ADP + proton + Thiamin monophosphate | cytoplasm | 2.7.1.89 | WP_004150819.1 or HK42_RS03735 or WP_004146797.1 | -
thiamine-phosphate kinase | ATP + Thiamin monophosphate -> ADP + Thiamine diphosphate | cytoplasm | 2.7.4.16 | WP_002891357.1 or HK42_RS23475 | -
Thiamine-phosphate diphosphorylase | 2-Methyl-4-amino-5-hydroxymethylpyrimidine diphosphate + 4-Methyl-5-[2-(phosphonooxy)ethyl]-1,3-thiazole-2-carboxylate + 2 proton <-> Carbon dioxide + Diphosphate + Thiamin monophosphate | cytoplasm | - | 1284829.3.3183_5.peg | -
thiaminase | Water + Thiamin -> 4-Amino-5-hydroxymethyl-2-methylpyrimidine + 4-Methyl-5-(2-hydroxyethyl)-thiazole + proton | cytoplasm | 3.5.99.2 | WP_004151545.1 or HK42_RS25140 or WP_002894749.1 | -
hydroxyethylthiazole kinase | 4-Methyl-5-(2-hydroxyethyl)-thiazole + ATP -> 4-Methyl-5-(2-phosphoethyl)-thiazole + ADP + proton | cytoplasm | 2.7.1.50 | HK42_RS06100 or WP_004151131.1 | -
4-amino-2-methyl-5-phosphomethylpyrimidine synthetase | 5-amino-1-(5-phospho-D-ribosyl)imidazole + Water + Nicotinamide adenine dinucleotide -> 4-Amino-2-methyl-5-phosphomethylpyrimidine + 2 Formate + 3 proton + Nicotinamide adenine dinucleotide - reduced | cytoplasm | - | - | -
4-amino-2-methyl-5-phosphomethylpyrimidine synthetase | 5-amino-1-(5-phospho-D-ribosyl)imidazole + S-Adenosyl-L-methionine -> 4-Amino-2-methyl-5-phosphomethylpyrimidine + carbon monoxide + 5-Deoxyadenosine + Formate + 2 proton + L-methionine | cytoplasm | - | 1284829.3.3184_16.peg | -
tRNA uracil 4-sulfurtransferase | Adenylyl-[ThiS protein] + S-sulfanylcysteine-[IscS protein] + Nicotinamide adenine dinucleotide phosphate - reduced <-> AMP + HS-[IscS protein] + Nicotinamide adenine dinucleotide phosphate + Thiocarboxy-[ThiS protein] | cytoplasm | - | 1284829.3.616_15.peg | -
Thiazole synthase | 1-deoxy-D-xylulose 5-phosphate + Iminoglycine + Thiocarboxy-[ThiS protein] <-> 2-[(2R,5Z)-2-Carboxy-4-methylthiazol-5(2H)-ylidene]ethyl phosphate + 2 Water + proton + [ThiS protein] | cytoplasm | - | 1284829.3.3180.peg | -
thiazole phosphate synthesis | ATP + L-cysteine + 1-deoxy-D-xylulose 5-phosphate + L-tyrosine -> 4-Hydroxy-benzyl alcohol + 4-Methyl-5-(2-phosphoethyl)-thiazole + L-alanine + AMP + Carbon dioxide + Water + proton + Diphosphate | cytoplasm | - | HK42_RS10720 and unknown gene and (HK42_RS10715 or WP_002884183.1) and HK42_RS10710 and unknown genes | -

Genes: HK42_RS10700, 1284829.3.3184_16.peg, 1284829.3.3180.peg, HK42_RS06100, WP_004151131.1, HK42_RS06105, 1284829.3.4097_18.peg, 1284829.3.616_15.peg, WP_002911505.1, HK42_RS10720, HK42_RS10715, WP_002884183.1, HK42_RS10710, WP_004150819.1, HK42_RS03735, WP_004146797.1, WP_004151545.1, HK42_RS25140, WP_002894749.1, WP_002891357.1, HK42_RS23475, HK42_RS10705, 1284829.3.3183_5.peg